# Cardiolipin Biosynthesis CL(22:5(7Z,10Z,13Z,16Z,19Z)/14:0/18:2(9Z,12Z)/18:4(6Z,9Z,12Z,15Z)) (SMP0308540)

Organism: Mus musculus
Category: Metabolite Pathway / Metabolic

## Summary
Cardiolipin (CL) is an important component of the inner mitochondrial membrane where it constitutes about 20% of the total lipid composition. It is essential for the optimal function of numerous enzymes that are involved in mitochondrial energy metabolism (Wikipedia). Cardiolipin biosynthesis occurs mainly in the mitochondria, but there also exists an alternative synthesis route for CDP-diacylglycerol that takes place in the endoplasmic reticulum. This second route may supplement this pathway. All membrane-localized enzymes are coloured dark green in the image. First, dihydroxyacetone phosphate (or glycerone phosphate) from glycolysis is used by the cytosolic enzyme glycerol-3-phosphate dehydrogenase [NAD(+)] to synthesize sn-glycerol 3-phosphate. Second, the mitochondrial outer membrane enzyme glycerol-3-phosphate acyltransferase esterifies an acyl-group to the sn-1 position of sn-glycerol 3-phosphate to form 1-acyl-sn-glycerol 3-phosphate (lysophosphatidic acid or LPA). Third, the enzyme 1-acyl-sn-glycerol-3-phosphate acyltransferase converts LPA into phosphatidic acid (PA or 1,2-diacyl-sn-glycerol 3-phosphate) by esterifying an acyl-group to the sn-2 position of the glycerol backbone. PA is then transferred to the inner mitochondrial membrane to continue cardiolipin synthesis. Fourth, magnesium-dependent phosphatidate cytidylyltransferase catalyzes the conversion of PA into CDP-diacylglycerol. Fifth, CDP-diacylglycerol--glycerol-3-phosphate 3-phosphatidyltransferase synthesizes phosphatidylglycerophosphate (PGP). Sixth, phosphatidylglycerophosphatase and protein-tyrosine phosphatase dephosphorylates PGP to form phosphatidylglycerol (PG). Last, cardiolipin synthase catalyzes the synthesis of cardiolipin by transferring a phosphatidyl group from a second CDP-diacylglycerol to PG. It requires a divalent metal cation cofactor.

## References
PMID 3027100, PMID 3755721, PMID 3015943, PMID 1721057, PMID 16682971, PMID 16141072